1316411.3 (emmamglass/Bacterial_Pathogens_GENRE_Database): Fatty Acid Degradation
Organism: Streptococcus sp. HSISS2
3 reactions and 9 genes.
The model file names no subsystems; reactions are grouped by the subsystem or pathway that their identifiers have in BiGG, VMH, KEGG or MetaCyc, so a group may be only a fragment of its pathway.
The model names genes by KEGG entries, such as seqi:A6J79_02320. These are probably homologs, not this organism's own genes.

- 1-Alcohol + NAD ⇌ RCHO + NADH + H+ in the cytosol. primary_alcohol:NAD+ oxidoreductase (EC 1.1.1.1, 1.1.1.71), encoded by seqi:A6J79_02320 or lfu:HR49_11570 or ssah:HSISS4_01053 or ssr:SALIVB_2019 or stl:stu0936 or stc:str0936.
- 2 Acetyl-CoA ⇌ Acetoacetyl-CoA + CoA in the cytosol. Acetyl-Coa C-Acyltransferase, Putative / 3-Ketoacyl-Coa Thiolase, Putative (EC 2.3.1.9), encoded by sez:Sez_1399 or vtu:IX91_20220.
- Crotonyl-CoA + H2O ⇌ (S)-3-Hydroxybutyryl-CoA in the cytosol. Probable Enoyl-Coa Hydratase/Isomerase (EC 4.2.1.-, 4.2.1.17, 4.2.1.55), encoded by dex:HWD60_13890.